# De Novo Triacylglycerol Biosynthesis TG(18:1(9Z)/22:5(4Z,7Z,10Z,13Z,16Z)/24:0) (SMP0066614, PW067624)

Organism: Mus musculus
Category: Metabolic

## Summary
A triglyceride (TG, triacylglycerol, TAG, or triacylglyceride) is an ester derived from glycerol and three fatty acids. Triglycerides are the main constituents of body fat in humans and other animals, as well as vegetable fat. They are also present in the blood to enable the bidirectional transference of adipose fat and blood glucose from the liver, and are a major component of human skin oils (Wikipedia). De novo biosynthesis of triglycerides is also known as the phosphatidic acid pathway, and it is mainly associated with the liver and adipose tissue. All membrane-localized enzymes are coloured dark green in the image. First, dihydroxyacetone phosphate (or glycerone phosphate) from glycolysis is used by the cytosolic enzyme glycerol-3-phosphate dehydrogenase [NAD(+)] to synthesize sn-glycerol 3-phosphate. Second, the mitochondrial outer membrane enzyme glycerol-3-phosphate acyltransferase esterifies an acyl-group to the sn-1 position of sn-glycerol 3-phosphate to form 1-acyl-sn-glycerol 3-phosphate (lysophosphatidic acid or LPA). The next three steps are localized to the endoplasmic reticulum membrane. The enzyme 1-acyl-sn-glycerol-3-phosphate acyltransferase converts LPA into phosphatidic acid (1,2-diacyl-sn-glycerol 3-phosphate) by esterifying an acyl-group to the sn-2 position of the glycerol backbone. Next, magnesium-dependent phosphatidate phosphatase catalyzes the conversion of phosphatidic acid into diacylglycerol. Last, the enzyme diacylglycerol O-acyltransferase synthesizes triacylglycerol from diacylglycerol and a fatty acyl-CoA.

## Steps
1. NADH + Dihydroxyacetone phosphate + Hydrogen Ion => NAD + Glycerol 3-phosphate; catalysed by Glycerol-3-phosphate dehydrogenase [NAD(+)], cytoplasmic (Gpd1)
2. Oleoyl-CoA + Glycerol 3-phosphate => Coenzyme A + LPA(18:1(9Z)/0:0); catalysed by Glycerol-3-phosphate acyltransferase 1, mitochondrial (Gpam)
3. Transport: LPA(18:1(9Z)/0:0) [Mitochondrial Outer Membrane] => LPA(18:1(9Z)/0:0) [Endoplasmic Reticulum Membrane]
4. Osbondoyl-CoA + LPA(18:1(9Z)/0:0) => Coenzyme A + PA(18:1(9Z)/22:5(4Z,7Z,10Z,13Z,16Z)); catalysed by 1-acyl-sn-glycerol-3-phosphate acyltransferase beta (Agpat2)
5. Water + PA(18:1(9Z)/22:5(4Z,7Z,10Z,13Z,16Z)) => DG(18:1(9Z)/22:5(4Z,7Z,10Z,13Z,16Z)/0:0) + Phosphate; catalysed by Phosphatidate phosphatase LPIN1 (Lpin1)
6. Tetracosanoyl-CoA + DG(18:1(9Z)/22:5(4Z,7Z,10Z,13Z,16Z)/0:0) => Coenzyme A + TG(18:1(9Z)/22:5(4Z,7Z,10Z,13Z,16Z)/24:0); catalysed by Diacylglycerol O-acyltransferase 1 (Dgat1)

## Linked pathways
Glycolysis via Dihydroxyacetone phosphate

## Proteins
Diacylglycerol O-acyltransferase 1 (Dgat1, Q9Z2A7); Glycerol-3-phosphate acyltransferase 1, mitochondrial (Gpam, Q61586); Phosphatidate phosphatase LPIN1 (Lpin1, Q91ZP3); 1-acyl-sn-glycerol-3-phosphate acyltransferase beta (Agpat2, Q8K3K7); Glycerol-3-phosphate dehydrogenase [NAD(+)], cytoplasmic (Gpd1, P13707)

## Metabolites
Coenzyme A; DG(18:1(9Z)/22:5(4Z,7Z,10Z,13Z,16Z)/0:0); Dihydroxyacetone phosphate; Glycerol 3-phosphate; Hydrogen Ion; LPA(18:1(9Z)/0:0); NAD; NADH; Oleoyl-CoA; Osbondoyl-CoA; PA(18:1(9Z)/22:5(4Z,7Z,10Z,13Z,16Z)); Phosphate; TG(18:1(9Z)/22:5(4Z,7Z,10Z,13Z,16Z)/24:0); Tetracosanoyl-CoA; Water